EMBL GEMs Dorea longicatena DSM 13814: genome-scale metabolic model of Dorea longicatena DSM 13814
Built automatically with CarveMe from the RefSeq genome (Machado et al. 2018, PMID 30192979).

The model has 1240 reactions, 926 metabolites and 570 genes. Metabolites by compartment: cytosol 656, extracellular space 145, periplasm 125.
The model file names no subsystems; reactions are grouped by the subsystem or pathway that their identifiers have in BiGG, VMH, KEGG or MetaCyc, so a group may be only a fragment of its pathway.

Subsystems (reactions, genes):
- Exchange and demand reactions: 148, 0
- Cell Envelope Biosynthesis: 118, 37
- Cofactor and Prosthetic Group Biosynthesis: 96, 77
- Glycerophospholipid metabolism: 86, 16
- Transport, Inner Membrane: 85, 39
- Alternate Carbon Metabolism: 83, 70
- Transport: 82, 79
- Nucleotide Salvage Pathway: 63, 26
- Transport, extracellular: 43, 19
- Transport, Outer Membrane Porin: 42, 1
- Arginine and proline metabolism: 21, 15
- Purine and Pyrimidine Biosynthesis: 20, 19
- Glycolysis / Gluconeogenesis: 20, 30
- Valine, leucine, and isoleucine metabolism: 15, 11
- Methionine Metabolism: 15, 14
- Tyrosine, Tryptophan, and Phenylalanine Metabolism: 15, 17
- Lipopolysaccharide Biosynthesis / Recycling: 15, 1
- Reactions with no subsystem: 14, 13
- Inorganic Ion Transport and Metabolism: 13, 7
- Folate Metabolism: 13, 10
- Pyruvate metabolism: 10, 14
- Threonine and Lysine Metabolism: 10, 10
- Cysteine Metabolism: 9, 8
- Histidine metabolism: 9, 11
- Carbohydrates and related molecules: 9, 5
- Amino acids and related molecules: 9, 5
- Pentose phosphate pathway: 9, 11
- Membrane Metabolism: 9, 0
- Glycine and Serine Metabolism: 9, 12
- Membrane Lipid Metabolism: 8, 7
- Citric Acid Cycle: 8, 7
- Alanine and Aspartate Metabolism: 8, 8
- Amino Acid Metabolism: 6, 7
- Murein Recycling: 5, 3
- Methylglyoxal Metabolism: 5, 8
- Oxidative Phosphorylation: 5, 6
- Anaplerotic Reactions: 5, 3
- Glycine, serine, alanine, and threonine metabolism: 4, 4
- Central Metabolism: 4, 3
- Murein Biosynthesis: 4, 4
- 1 2 Propanediol Catabolism: 3, 1
- Lysine biosynthesis: 3, 1
- Nucleotide Metabolism: 3, 3
- Nitrogen metabolism: 3, 1
- Fatty acid activation: 3, 1
- Galactose metabolism: 3, 2
- Glutamate metabolism: 3, 5
- PHAs Metabolism: 2, 1
- TCA cycle: 2, 1
- Glycerolipid metabolism: 2, 3
- Tryptophan metabolism: 2, 3
- Starch and sucrose metabolism: 2, 3
- Butanoate metabolism: 2, 1
- Pyrimidine metabolism: 2, 2
- Folate biosynthesis: 2, 2
- Riboflavin metabolism: 2, 2
- Fatty Acid Metabolism: 2, 0
- Fructose and mannose metabolism: 2, 2
- Energy Metabolism: 2, 1
- Glucan Metabolism: 2, 1
- Vitamins and Cofactor Biosynthesis: 2, 2
- NAD Metabolism: 2, 2
- Biomass and maintenance functions: 2, 3
- Sulfur metabolism: 2, 0
- Respiration: 2, 2
- Xylan Metabolism: 2, 1
- Ubiquinone and other terpenoid-quinone biosynthesis: 1, 1
- Nucleotides: 1, 1
- Thiamine metabolism: 1, 1
- IMP Biosynthesis: 1, 1
- ATP-driven transport: 1, 3
- Coenzymes and prosthetic groups: 1, 1
- Cellulose Metabolism: 1, 0
- Fatty Acid Degradation: 1, 1
- Fatty acid synthesis: 1, 0
- Wood Ljungadhl Pathway: 1, 1
- Glyoxylate Metabolism: 1, 1
- Calvin cycle/Pentose phosphate pathway: 1, 1
- Nitrite metabolism: 1, 1
- Transport, Outer Membrane: 1, 1
- Laminarine Metabolism: 1, 1
- Nicotinate and nicotinamide metabolism: 1, 1
- Nitrate Reduction Pathway: 1, 0
- Photorespiration/Glyoxylate Degredation: 1, 1
- Propanoate metabolism: 1, 1
- Nucleotides and nucleic acids: 1, 1
- Pyridoxine Metabolism: 1, 0
- Raffinose Metabolism: 1, 3
- Alternate Carbon source: 1, 2
- Pentose and glucuronate interconversions: 1, 0
- Secondary transporters: 1, 1
- Alanine, aspartate and glutamate metabolism: 1, 1
- Oxidoreduction of electron transfer metabolites: 1, 0
- Lipopolysaccharide biosynthesis: 1, 1
- Cofactor and Prosthetic Group Metabolism: 1, 2

Biomass reaction Biomass reaction: 0.000215957 10-Formyltetrahydrofolate + 0.497466 L-Alanine + 0.000215957 S-Adenosyl-L-methionine + 0.286451 L-Arginine + 0.233442 L-Asparagine + 0.233442 L-Aspartate + 52.4155 ATP + 0.00504062 Calcium + 0.00504062 Chloride + 0.000557809 Coenzyme A + 9.68419e-05 Co2+ + 0.129292 CTP + 0.000686609 Cu2+ + 0.0886878 L-Cysteine + 0.0253397 DATP + 0.0261638 DCTP + 0.0261638 DGTP + 0.0253397 DTTP + 0.000215957 Flavin adenine dinucleotide oxidized + 0.00650293 Fe2+ + 0.00756142 Fe3+ + 0.254849 L-Glutamine + 0.254849 L-Glutamate + 0.59329 Glycine + 0.208303 GTP + 47.0666 H2O + 0.0917461 L-Histidine + 0.281354 L-Isoleucine + 0.189029 Potassium + 0.436303 L-Leucine + 0.332324 L-Lysine + 0.148832 L-Methionine + 0.00840103 Magnesium + 0.000215957 5,10-Methylenetetrahydrofolate + 0.000669178 Mn2+ + 9.68419e-05 Menaquinol 8 + 0.00177318 Nicotinamide adenine dinucleotide + 0.000432883 Nicotinamide adenine dinucleotide phosphate + 0.179414 L-Phenylalanine + 0.214074 L-Proline + 0.000215957 Pyridoxal 5'-phosphate + 0.000215957 Riboflavin + 0.208977 L-Serine + 0.004201 Sulfate + 0.000215957 5,6,7,8-Tetrahydrofolate + 0.000215957 Thiamine diphosphate + 0.245675 L-Threonine + 0.0550478 L-Tryptophan + 0.133541 L-Tyrosine + 0.0968419 Undecaprenyl-diphospho-N-acetylmuramoyl-(N-acetylglucosamine)-L-ala-D-glu-meso-2,6-diaminopimeloyl-D-ala-D-ala + 0.139553 UTP + 0.409798 L-Valine + 0.000330231 Zinc => 52.2462 ADP + 52.2462 H+ + 52.242 Phosphate + 0.749462 Diphosphate